One subsystem of 1262797.0 (lanl/friendlyNets), a genome-scale metabolic model of Clostridium sp. CAG:349: 10 reactions and 3 genes.
The model file names no subsystems; reactions are grouped by the subsystem or pathway that their identifiers have in BiGG, VMH, KEGG or MetaCyc, so a group may be only a fragment of its pathway.

reaction | equation | compartment | EC | gene rule | PMID
1-Deoxy-D-xylulose-5-phosphate isomeroreductase | 2-C-methyl-D-erythritol4-phosphate + NADP ⇌ 1-deoxy-D-xylulose5-phosphate + NADPH + H+ | cytosol | 1.1.1.267 | CDD08917.1 | -
ATP:4-(Cytidine 5'-diphospho)-2-C-methyl-D-erythritol 2-phosphotransferase | 4--cytidine5-diphospho-2-C-methyl-D-erythritol + ATP → ADP + H+ + 2-phospho-4--cytidine5-diphospho-2-C-methyl-D-erythritol | cytosol | 2.7.1.148 | CDD09857.1 | -
2-Phospho-4-(cytidine 5'-diphospho)-2-C-methyl-D-erythritol CMP-lyase (cyclizing) | 2-phospho-4--cytidine5-diphospho-2-C-methyl-D-erythritol ⇌ 2-C-methyl-D-erythritol2-4-cyclodiphosphate + CMP | cytosol | 4.6.1.12 | CDD09141.1 | -
(R)-Mevalonate:NADP+ oxidoreductase (CoA acylating) | 2 NADPH + 2 H+ + HMG-CoA → Mevalonic acid + 2 NADP + CoA | cytosol | 1.1.1.34 | - | -
isopentenyl phosphate kinase | ATP + H+ + Isopentenyl phosphate → ADP + Isopentenyldiphosphate | cytosol | 2.7.4.-, 2.7.4.26 | - | -
Isopentenyl-diphosphate delta3-delta2-isomerase | Isopentenyldiphosphate → DMAPP | cytosol | 5.3.3.2 | - | -
Dimethylallyl-diphosphate:isopentenyl-diphosphate | Isopentenyldiphosphate + DMAPP → Geranyldiphosphate + PPi + H+ | cytosol | 2.5.1.1 | - | -
Geranyl-diphosphate:isopentenyl-diphosphate geranyltrans-transferase | Isopentenyldiphosphate + Geranyldiphosphate → PPi + H+ + Farnesyldiphosphate | cytosol | 2.5.1.10 | - | -
(2E,6E)-farnesyl-diphosphate:isopentenyl-diphosphate farnesyltranstransferase (adding 4 isopentenyl units) | 4 Isopentenyldiphosphate + Farnesyldiphosphate → 4 PPi + 4 H+ + all-trans-Heptaprenyl diphosphate | cytosol | 2.5.1.30 | - | -
(2E,6E)-farnesyl-diphosphate:isopentenyl-diphosphate cistransferase (adding 8 isopentenyl units) | 7 Isopentenyldiphosphate + trans,trans,cis-Geranylgeranyl diphosphate → 7 PPi + 7 H+ + Bactoprenyl diphosphate | cytosol | 2.5.1.31 | - | -

Genes: CDD08917.1, CDD09141.1, CDD09857.1

Subsystem: Terpenoid backbone biosynthesis